Drug metabolism in Helicobacter pylori HLJHP256
Subsystem of AGORA2 Helicobacter pylori HLJHP256, a genome-scale metabolic model of Helicobacter pylori HLJHP256, version 2.01. It holds 4 reactions and 1 gene.
Reactions are grouped by the subsystem they have in other AGORA2 strains.

1. Chloramphenicol Microbiota nitroreduction
   Chloramphenicol + proton + Nicotinamide adenine dinucleotide phosphate - reduced <-> Water + Nicotinamide adenine dinucleotide phosphate + Nitrosochloramphenicol  (cytoplasm)
   Genes: 1214221.3.48.peg

2. Cytochrome Cbb3 oxidase (Ubiquinol), periplasmatic
   4 proton [cytoplasm] + 0.5 O2 [cytoplasm] + Ubiquinol-8 [cytoplasm] -> Water [cytoplasm] + 4 proton [periplasm] + Ubiquinone-8 [cytoplasm]

3. Clonazepam Microbiota nitroreduction
   Clonazepam + 3 proton + 3 Nicotinamide adenine dinucleotide phosphate - reduced <-> 7-Aminoclonazepam + 2 Water + 3 Nicotinamide adenine dinucleotide phosphate  (cytoplasm)
   Genes: 1214221.3.48.peg

4. Nitrazepam Microbiota nitroreduction
   3 proton + 3 Nicotinamide adenine dinucleotide phosphate - reduced + Nitrazepam, Benzalin, Neozepam <-> 7-Amino Nitrozepam + 2 Water + 3 Nicotinamide adenine dinucleotide phosphate  (cytoplasm)
   Genes: 1214221.3.48.peg